# Biotin metabolism - Blattabacterium sp. (Cryptocercus kyebangensis)
KEGG pathway blck00780
Organism: Blattabacterium sp. (Cryptocercus kyebangensis) (Prokaryotes > Bacteria > Bacteroidota > Blattabacterium)
Projected from a reference pathway through KEGG orthologs, so not all of it need apply to this organism.
Class: Metabolism > Metabolism of cofactors and vitamins

## Pimeloyl-ACP biosynthesis, BioC-BioH pathway, malonyl-ACP => pimeloyl-ACP (module M00572, partly present)
1) Malonyl-[acyl-carrier protein] => Malonyl-[acp] methyl ester. Reaction R09543. No gene is listed for this step.
2) Malonyl-[acp] methyl ester => 3-Ketoglutaryl-[acp] methyl ester. Malonyl-[acp] methyl ester + Malonyl-[acyl-carrier protein] <=> 3-Ketoglutaryl-[acp] methyl ester + CO2 + Acyl-carrier protein (R10115, EC 2.3.1.179). Catalysed by 3-oxoacyl-[acyl-carrier-protein] synthase II: fabF (DM815_00370).
3) 3-Ketoglutaryl-[acp] methyl ester => 3-Hydroxyglutaryl-[acp] methyl ester. 3-Ketoglutaryl-[acp] methyl ester + NADPH + H+ <=> 3-Hydroxyglutaryl-[acp] methyl ester + NADP+ (R10116, EC 1.1.1.100). Catalysed by 3-oxoacyl-[acyl-carrier protein] reductase: fabG (DM815_00285).
4) 3-Hydroxyglutaryl-[acp] methyl ester => Enoylglutaryl-[acp] methyl ester. Reaction R10117. No gene is listed for this step.
5) Enoylglutaryl-[acp] methyl ester => Glutaryl-[acp] methyl ester. Enoylglutaryl-[acp] methyl ester + NADPH + H+ <=> Glutaryl-[acp] methyl ester + NADP+ (R10118, EC 1.3.1.10). Catalysed by enoyl-[acyl-carrier protein] reductase I: DM815_01705.
6) Glutaryl-[acp] methyl ester => 3-Ketopimeloyl-[acp] methyl ester. Glutaryl-[acp] methyl ester + Malonyl-[acyl-carrier protein] <=> 3-Ketopimeloyl-[acp] methyl ester + CO2 + Acyl-carrier protein (R10119, EC 2.3.1.179). Catalysed by 3-oxoacyl-[acyl-carrier-protein] synthase II: fabF.
7) 3-Ketopimeloyl-[acp] methyl ester => 3-Hydroxypimeloyl-[acp] methyl ester. 3-Ketopimeloyl-[acp] methyl ester + NADPH + H+ <=> 3-Hydroxypimeloyl-[acp] methyl ester + NADP+ (R10120, EC 1.1.1.100). Catalysed by 3-oxoacyl-[acyl-carrier protein] reductase: fabG.
8) 3-Hydroxypimeloyl-[acp] methyl ester => Enoylpimeloyl-[acp] methyl ester. Reaction R10121. No gene is listed for this step.
9) Enoylpimeloyl-[acp] methyl ester => Pimeloyl-[acyl-carrier protein] methyl ester. Enoylpimeloyl-[acp] methyl ester + NADPH + H+ <=> Pimeloyl-[acyl-carrier protein] methyl ester + NADP+ (R10122, EC 1.3.1.10). Catalysed by enoyl-[acyl-carrier protein] reductase I: DM815_01705.
10) Pimeloyl-[acyl-carrier protein] methyl ester => Pimeloyl-[acyl-carrier protein]. Reaction R09725. No gene is listed for this step.

## Further reactions
* Biotin => Biotinyl-5'-AMP. ATP + Biotin <=> Diphosphate + Biotinyl-5'-AMP (R01074, EC 6.3.4.15). Catalysed by BirA family transcriptional regulator, biotin operon repressor / biotin---[acetyl-CoA-carboxylase] ligase: DM815_01090.
* Biotinyl-5'-AMP => Holo-[carboxylase]. Biotinyl-5'-AMP + Apo-[carboxylase] <=> AMP + Holo-[carboxylase] (R05145, EC 6.3.4.15). Catalysed by BirA family transcriptional regulator, biotin operon repressor / biotin---[acetyl-CoA-carboxylase] ligase: DM815_01090.
